C5-Branched dibasic acid metabolism - Staphylococcus aureus subsp. aureus HO 5096 0412 (MRSA)
KEGG pathway sux00660
Organism: Staphylococcus aureus subsp. aureus HO 5096 0412 (MRSA) (Prokaryotes > Bacteria > Bacilli > Staphylococcus)
Genes are placed on KEGG's reference pathway by orthology. The organism may not use every step.
Class: Metabolism > Carbohydrate metabolism

## Isoleucine biosynthesis, pyruvate => 2-oxobutanoate (module M00535, partly present)
1) Pyruvate => (R)-2-Methylmalate. Reaction R07399. No gene is listed for this step.
2) (R)-2-Methylmalate <=> 2-Methylmaleate. (R)-2-Methylmalate <=> 2-Methylmaleate + H2O (R03896, EC 4.2.1.35). Catalysed by 3-isopropylmalate/(R)-2-methylmalate dehydratase large subunit: leuC (SAEMRSA15_19670); 3-isopropylmalate/(R)-2-methylmalate dehydratase small subunit: leuD (SAEMRSA15_19680).
3) 2-Methylmaleate <=> D-erythro-3-Methylmalate. 2-Methylmaleate + H2O <=> D-erythro-3-Methylmalate (R03898, EC 4.2.1.35). Catalysed by 3-isopropylmalate/(R)-2-methylmalate dehydratase large subunit: leuC; 3-isopropylmalate/(R)-2-methylmalate dehydratase small subunit: leuD.
4) D-erythro-3-Methylmalate <=> 2-Oxobutanoate. 2-Oxobutanoate + CO2 + NADH + H+ <=> D-erythro-3-Methylmalate + NAD+ (R00994, EC 1.1.1.85). Catalysed by 3-isopropylmalate dehydrogenase: leuB (SAEMRSA15_19660).

## Further reactions
Pyruvate => (S)-2-Acetolactate. (S)-2-Acetolactate + CO2 <=> 2 Pyruvate (R00226, EC 2.2.1.6). Catalysed by acetolactate synthase I/II/III large subunit: ilvB (SAEMRSA15_19620), SAEMRSA15_21140.
(S)-2-Acetolactate => (R)-Acetoin. (S)-2-Acetolactate <=> (R)-Acetoin + CO2 (R02948, EC 4.1.1.5). Catalysed by acetolactate decarboxylase: SAEMRSA15_21130, SAEMRSA15_25040.
Itaconate <=> Itaconyl-CoA. ATP + Itaconate + CoA <=> ADP + Orthophosphate + Itaconyl-CoA (R02404, EC 6.2.1.5). Catalysed by succinyl-CoA synthetase alpha subunit: SAEMRSA15_10790; succinyl-CoA synthetase beta subunit: SAEMRSA15_10780.
